# Cardiolipin Biosynthesis CL(18:1(9Z)/22:6(4Z,7Z,10Z,13Z,16Z,19Z)/22:5(7Z,10Z,13Z,16Z,19Z)/16:1(9Z)) (SMP0655498)

Organism: Rattus norvegicus
Category: Metabolite Pathway / Metabolic

## Description
Cardiolipin (CL) is an important component of the inner mitochondrial membrane where it constitutes about 20% of the total lipid composition. It is essential for the optimal function of numerous enzymes that are involved in mitochondrial energy metabolism (Wikipedia). Cardiolipin biosynthesis occurs mainly in the mitochondria, but there also exists an alternative synthesis route for CDP-diacylglycerol that takes place in the endoplasmic reticulum. This second route may supplement this pathway. All membrane-localized enzymes are coloured dark green in the image. First, dihydroxyacetone phosphate (or glycerone phosphate) from glycolysis is used by the cytosolic enzyme glycerol-3-phosphate dehydrogenase [NAD(+)] to synthesize sn-glycerol 3-phosphate. Second, the mitochondrial outer membrane enzyme glycerol-3-phosphate acyltransferase esterifies an acyl-group to the sn-1 position of sn-glycerol 3-phosphate to form 1-acyl-sn-glycerol 3-phosphate (lysophosphatidic acid or LPA). Third, the enzyme 1-acyl-sn-glycerol-3-phosphate acyltransferase converts LPA into phosphatidic acid (PA or 1,2-diacyl-sn-glycerol 3-phosphate) by esterifying an acyl-group to the sn-2 position of the glycerol backbone. PA is then transferred to the inner mitochondrial membrane to continue cardiolipin synthesis. Fourth, magnesium-dependent phosphatidate cytidylyltransferase catalyzes the conversion of PA into CDP-diacylglycerol. Fifth, CDP-diacylglycerol--glycerol-3-phosphate 3-phosphatidyltransferase synthesizes phosphatidylglycerophosphate (PGP). Sixth, phosphatidylglycerophosphatase and protein-tyrosine phosphatase dephosphorylates PGP to form phosphatidylglycerol (PG). Last, cardiolipin synthase catalyzes the synthesis of cardiolipin by transferring a phosphatidyl group from a second CDP-diacylglycerol to PG. It requires a divalent metal cation cofactor.

## References
PMID 15057822, PMID 22673903, PMID 15489334, PMID 15632090